Phosphatidylcholine Biosynthesis PC(14:0/16:1(9Z)) (SMP0002559, PW002829)

Organism: Saccharomyces cerevisiae
Category: Metabolite Pathway / Metabolic

Reactions:
1. PE(14:0/16:1(9Z)) + S-Adenosylmethionine => S-Adenosylhomocysteine + Hydrogen Ion + PE-NMe(14:0/16:1(9Z)); catalysed by Phosphatidylethanolamine N-methyltransferase (CHO2); EC 2.1.1.17
2. PE-NMe(14:0/16:1(9Z)) + S-Adenosylmethionine => S-Adenosylhomocysteine + PE-NMe2(14:0/16:1(9Z)) + Hydrogen Ion; catalysed by Phosphatidyl-N-methylethanolamine N-methyltransferase (OPI3); EC 2.1.1.17,2.1.1.71
3. PE-NMe2(14:0/16:1(9Z)) + S-Adenosylmethionine => S-Adenosylhomocysteine + Hydrogen Ion + PC(14:0/16:1(9Z)); catalysed by Phosphatidyl-N-methylethanolamine N-methyltransferase (OPI3)

Proteins:
Phosphatidyl-N-methylethanolamine N-methyltransferase (OPI3, P05375); Phosphatidylethanolamine N-methyltransferase (CHO2, P05374)

Metabolites:
Hydrogen Ion; PC(14:0/16:1(9Z)); PE(14:0/16:1(9Z)); PE-NMe(14:0/16:1(9Z)); PE-NMe2(14:0/16:1(9Z)); S-Adenosylhomocysteine; S-Adenosylmethionine

Description:
Phosphatidyl ethanolamine reacts with S-adenosylmethionine through a phosphatdylethanolamine N-methyltransferase resulting in the release of hydrogen ion and S-adenosylhomocysteine an a PE-NMe. The PE-NMe reacts with S'-adenosylmethionine through a phosphotidyl-N-methylethanolamine N-methyltransferase resulting in the release of hydrogen ion, s-adenosylhomocysteine and PE-NMe2. The PE-NMe2 reacts with s-adenosylmethionine through a phosphotidyl-N-methylethanolamine N-methyltransferase resuilting in the release of hydrogen ion, s-adenosylhomocysteine and PC

References:
PMID 20656373, PMID 11115895, PMID 16246068, PMID 8585325, PMID 2445736, PMID 9169869, PMID 8840504, PMID 8641269